Aliivibrio_sp_A24_bc68_testmultiplegenomes (TheMEMOLab/SalmonMicrobialGenomeAtlas_SMGA): Exchange and demand reactions
Organism: an organism or community that the file does not name
7 reactions.

Boundary reactions, extracellular space, both ways: 2 Aminoethyl phosphonate; N-Acetylmuramate; Methane; Enterochelin; Fe-enterobactin; Tungstate.
Boundary reactions, cytosol, both ways: S-Adenosyl-4-methylthio-2-oxobutanoate.